Vitamin B6 metabolism in Haemophilus influenzae biotype aegyptius
Subsystem of 725.21 (emmamglass/Bacterial_Pathogens_GENRE_Database), a genome-scale metabolic model of Haemophilus influenzae biotype aegyptius. It holds 15 reactions and 11 genes.
The model file names no subsystems; reactions are grouped by the subsystem or pathway that their identifiers have in BiGG, VMH, KEGG or MetaCyc, so a group may be only a fragment of its pathway.
The model names genes by KEGG entries, such as hin:HI0405. These are probably homologs, not this organism's own genes.

reaction | equation | compartment | EC | gene rule | PMID
2.7.1.35 (Plastidal) | Pyridoxol + ATP ⇌ Pyridoxine phosphate + ADP + H+ | cytosol | 2.7.1.-, 2.7.1.35 | hin:HI0405 or rsk:RSKD131_0231 | -
1.4.3.5 (Plastidal) | O2 + Pyridoxine phosphate → Pyridoxal phosphate + H2O2 | cytosol | 1.4.3.5 | mpli:E1742_13285 or hif:HIBPF_14420 | -
Rxnbwi-11.D | ATP + Pyridoxal ⇌ ADP + Pyridoxal phosphate + H+ | cytosol | 2.7.1.35 | hin:HI0405 or rsk:RSKD131_0231 | -
R07456 | Pyridoxal phosphate + L-Glutamate → Glyceraldehyde3-phosphate + D-Ribulose5-phosphate + L-Glutamine | cytosol | - | hif:HIBPF_05940 or hif:HIBPF_05930 | -
2.7.1.35 (Plastidal) | PM + ATP ⇌ Pyridoxamine phosphate + ADP + H+ | cytosol | 2.7.1.35 | hin:HI0405 or rsk:RSKD131_0231 | -
1.4.3.5 (Plastidal) | H2O + O2 + Pyridoxamine phosphate → NH3 + Pyridoxal phosphate + H2O2 | cytosol | 1.4.3.5 | mpli:E1742_13285 or hif:HIBPF_14420 | -
2-(Acetamidomethylene)Succinate Amidohydrolase (Deaminating, Decarboxylating) | 2-(Acetamidomethylene)succinate + 2 H2O + H+ → 4-Oxobutanoate + CO2 + NH3 + Acetate | cytosol | 3.5.1.29 | mmed:Mame_00121 | -
Pyridoxine:oxygen oxidoreductase (deaminating) | O2 + Pyridoxol → H2O2 + Pyridoxal | cytosol | 1.1.3.12, 1.4.3.5 | mpli:E1742_13285 or hif:HIBPF_14420 | -
Pyridoxine:NADP+ 4-oxidoreductase | Pyridoxol + NADP ⇌ NADPH + H+ + Pyridoxal | cytosol | 1.1.1.65 | - | -
Pyridoxamine:oxygen oxidoreductase (deaminating) | PM + H2O + O2 → NH3 + H2O2 + Pyridoxal | cytosol | 1.4.3.5 | mpli:E1742_13285 or hif:HIBPF_14420 | -
O-Phospho-4-hydroxy-L-threonine:2-oxoglutarate aminotransferase | 4-(Phosphonooxy)-threonine + 2-Oxoglutarate ⇌ 2-Oxo-3-hydroxy-4-phosphobutanoate + L-Glutamate | cytosol | 2.6.1.52 | hif:HIBPF_11040 | -
NAD-dependent threonine 4-phosphate dehydrogenase | NAD + 4-(Phosphonooxy)-threonine ⇌ 2-Amino-3-oxo-4-phosphonooxybutyrate + NADH + H+ | cytosol | 1.1.1.262 | rhj:HZY79_12550 | -
rxn05116 | H+ + 2-Amino-3-oxo-4-phosphonooxybutyrate → 3-Amino-2-oxopropyl phosphate + CO2 | cytosol | - | rhj:HZY79_12550 | -
pyridoxine 5'-phosphate synthase | 3-Amino-2-oxopropyl phosphate + 1-deoxy-D-xylulose5-phosphate → 2 H2O + Phosphate + H+ + Pyridoxine phosphate | cytosol | 2.6.99.2 | ctt:CtCNB1_0984 | -
O-Phospho-4-hydroxy-L-threonine phospho-lyase (adding water) | H2O + 4-(Phosphonooxy)-threonine → 4-Hydroxy-L-threonine + Phosphate | cytosol | 4.2.3.1 | hif:HIBPF_01290 | -